One subsystem of Path2Models BMID000000141941, a genome-scale metabolic model of Vibrio anguillarum (strain ATCC 68554 / 775): 12 reactions and 12 genes.
The model assigns no subsystems; reactions are grouped by the KEGG pathway of their KEGG reaction, so a group may be only a fragment of its pathway. Arrows are two-way because the pipeline did not curate directions.

1. Phenylacetate:CoA ligase, EC 6.2.1.-, 6.2.1.30
   diphosphate(3-) + AMP + phenylacetyl-CoA(4-) <=> CoA + ATP + phenylacetate  (intracellular)
   Genes: VAA_01122
   KEGG R02539

2. Phenylpyruvate:oxygen oxidoreductase (hydroxylating,decarboxylating), EC 1.13.11.27
   CO(2) + (2-hydroxyphenyl)acetate <=> keto-phenylpyruvate + dioxygen  (intracellular)
   Genes: VAA_01791
   KEGG R01372

3. L-Phenylalanine,tetrahydrobiopterin:oxygen oxidoreductase (4-hydroxylating), EC 1.14.16.1
   5,6,7,8-tetrahydrobiopterin + dioxygen + L-phenylalanine <=> H2O + D-erythro-7,8-dihydrobiopterin + L-tyrosine zwitterion  (intracellular)
   Genes: VAA_02977
   KEGG R01795

4. L-Phenylalanine:oxygen oxidoreductase (deaminating), EC 1.4.3.2
   H2O + dioxygen + L-phenylalanine <=> NH4(+) + keto-phenylpyruvate + hydrogen peroxide  (intracellular)
   Genes: VAA_01409 or VAA_01599 or VAA_02198
   KEGG R00689

5. D-phenylalanine:acceptor oxidoreductase (deaminating), EC 1.4.99.1
   H2O + D-phenylalanine zwitterion + an oxidized electron acceptor <=> NH4(+) + keto-phenylpyruvate + AH2  (intracellular)
   Genes: VAA_00494
   KEGG R01374

6. L-phenylalanine:NAD+ oxidoreductase (deaminating), EC 1.4.1.20, 1.4.1.9
   H2O + NAD(+) + L-phenylalanine <=> H(+) + NADH(2-) + NH4(+) + keto-phenylpyruvate  (intracellular)
   Genes: VAA_01409 or VAA_01599 or VAA_02198
   KEGG R00688

7. acetaldehyde:NAD+ oxidoreductase (CoA-acetylating), EC 1.2.1.10
   H(+) + NADH(2-) + acetyl-CoA(4-) <=> CoA + acetaldehyde + NAD(+)  (intracellular)
   Genes: VAA_03354
   KEGG R00228

8. (S)-3-hydroxyacyl-CoA:NAD+ oxidoreductase, EC 1.1.1.157, 1.1.1.35
   H(+) + NADH(2-) + 3-oxoadipyl-CoA(5-) <=> 3-hydroxyadipyl-CoA + NAD(+)  (intracellular)
   Genes: VAA_00818 or VAA_02360
   KEGG R06941

9. (3S)-3-hydroxyacyl-CoA hydro-lyase, EC 4.2.1.17
   H2O + 2,3-didehydroadipoyl-CoA <=> 3-hydroxyadipyl-CoA  (intracellular)
   Genes: VAA_00818 or VAA_02360
   KEGG R06942

10. L-Phenylalanine:2-oxoglutarate aminotransferase, EC 2.6.1.1, 2.6.1.24, 2.6.1.42, 2.6.1.5, 2.6.1.57, 2.6.1.58, 2.6.1.60, 2.6.1.7, 2.6.1.9
   2-oxoglutarate + L-phenylalanine <=> keto-phenylpyruvate + L-glutamate  (intracellular)
   Genes: VAA_01409 or VAA_02198 or VAA_01599
   KEGG R00694

11. L-phenylalanine:pyruvate aminotransferase, EC 2.6.1.58
   pyruvate + L-phenylalanine <=> keto-phenylpyruvate + L-alanine zwitterion  (intracellular)
   Genes: VAA_01409 or VAA_01599 or VAA_02198
   KEGG R00692

12. Succinyl-CoA:acetyl-CoA C-acyltransferase, EC 2.3.1.-, 2.3.1.16, 2.3.1.174
   CoA + 3-oxoadipyl-CoA(5-) <=> acetyl-CoA(4-) + succinyl-CoA(5-)  (intracellular)
   Genes: VAA_00819 or VAA_02362
   KEGG R00829

Subsystem: Phenylalanine metabolism